A KEGG organism pathway
Organism: Kiritimatiella glycovorans (Prokaryotes > Bacteria > Kiritimatiellota > Kiritimatiella) (part 5 of 5)
Derived from the reference map by orthology, which does not show that the pathway is active here.

[Further reactions]
* UDP-N-acetylmuramoyl-L-alanyl-D-glutamyl-6-carboxy-L-lysyl-D-alanyl-D-alanine <=> Undecaprenyl-diphospho-N-acetylmuramoyl-L-alanyl-D-glutamyl-meso-2,6-diaminopimeloyl-D-alanyl-D-alanine. UDP-N-acetylmuramoyl-L-alanyl-D-glutamyl-6-carboxy-L-lysyl-D-alanyl-D-alanine + di-trans,poly-cis-Undecaprenyl phosphate <=> UMP + Undecaprenyl-diphospho-N-acetylmuramoyl-L-alanyl-D-glutamyl-meso-2,6-diaminopimeloyl-D-alanyl-D-alanine (R05630, EC 2.7.8.13). Catalysed by phospho-N-acetylmuramoyl-pentapeptide-transferase: mraY (L21SP4_01760).
* Undecaprenyl-diphospho-N-acetylmuramoyl-L-alanyl-D-glutamyl-meso-2,6-diaminopimeloyl-D-alanyl-D-alanine <=> Undecaprenyl-diphospho-N-acetylmuramoyl-(N-acetylglucosamine)-L-alanyl-D-glutamyl-meso-2,6-diaminopimeloyl-D-alanyl-D-alanine. Undecaprenyl-diphospho-N-acetylmuramoyl-L-alanyl-D-glutamyl-meso-2,6-diaminopimeloyl-D-alanyl-D-alanine + UDP-N-acetyl-alpha-D-glucosamine <=> Undecaprenyl-diphospho-N-acetylmuramoyl-(N-acetylglucosamine)-L-alanyl-D-glutamyl-meso-2,6-diaminopimeloyl-D-alanyl-D-alanine + UDP (R05032, EC 2.4.1.227). Catalysed by UDP-N-acetylglucosamine--N-acetylmuramyl-(pentapeptide) pyrophosphoryl-undecaprenol N-acetylglucosamine transferase: murG (L21SP4_01125).
* Sucrose <=> D-Glucose + D-Fructose. Sucrose + H2O <=> D-Fructose + D-Glucose (R00801, EC 3.2.1.20). Catalysed by alpha-glucosidase: L21SP4_00604, yicI (L21SP4_00780), treS (L21SP4_01490), treA (L21SP4_02455).
* Sucrose <=> D-Glucose 1-phosphate. Sucrose + Orthophosphate <=> D-Fructose + D-Glucose 1-phosphate (R00803, EC 2.4.1.7). Catalysed by sucrose phosphorylase: gtfA (L21SP4_02131).
* alpha,alpha-Trehalose <=> D-Glucose. alpha,alpha-Trehalose + Orthophosphate <=> D-Glucose + beta-D-Glucose 1-phosphate (R02727, EC 2.4.1.64). Catalysed by alpha,alpha-trehalose phosphorylase: treP (L21SP4_00070).
* UDP-glucose <=> Sucrose. UDP-glucose + D-Fructose <=> UDP + Sucrose (R00806, EC 2.4.1.13). Catalysed by sucrose synthase: L21SP4_02012.
* Cellobiose <=> D-Glucose. Cellobiose + H2O <=> 2 D-Glucose (R00306, EC 3.2.1.21). Catalysed by beta-glucosidase: L21SP4_00373.
* Cellodextrin <=> Cellobiose. Cellodextrin + (n-2) H2O <=> (n-2) D-Glucose + Cellobiose (R02887, EC 3.2.1.21). Catalysed by beta-glucosidase: L21SP4_00373.
* beta-D-Glucoside <=> D-Glucose. beta-D-Glucoside + H2O <=> D-Glucose + ROH (R03527, EC 3.2.1.21). Catalysed by beta-glucosidase: L21SP4_00373.
* L-Xylulose <=> L-Xylulose 1-phosphate. ATP + L-Xylulose <=> ADP + L-Xylulose 1-phosphate (R01902, EC 2.7.1.5). Catalysed by rhamnulokinase: rhaB (L21SP4_01498).
* Nicotinate D-ribonucleotide <=> Nicotinate. Nicotinate D-ribonucleotide + Diphosphate + ADP + Orthophosphate <=> Nicotinate + 5-Phospho-alpha-D-ribose 1-diphosphate + ATP + H2O + H+ (R01724, EC 6.3.4.21). Catalysed by nicotinate phosphoribosyltransferase: pncB2 (L21SP4_01863).
* Nicotinate <=> Nicotinamide. Nicotinamide + H2O <=> Nicotinate + Ammonia (R01268, EC 3.5.1.19). Catalysed by nicotinamidase/pyrazinamidase: L21SP4_01405.
* Nicotinate D-ribonucleotide <=> Nicotinate D-ribonucleoside. Nicotinate D-ribonucleotide + H2O <=> Nicotinate D-ribonucleoside + Orthophosphate (R03346, EC 3.1.3.5). Catalysed by 5'-nucleotidase: nagD; 5'/3'-nucleotidase: surE.
* Nicotinate D-ribonucleoside <=> Nicotinate. Nicotinate D-ribonucleoside + Orthophosphate <=> Nicotinate + alpha-D-Ribose 1-phosphate + H+ (R02295, EC 2.4.2.1). Catalysed by purine-nucleoside phosphorylase: punA.
* NAD+ <=> NADP+. ATP + NAD+ <=> ADP + NADP+ (R00104, EC 2.7.1.23). Catalysed by NAD+ kinase: ppnK (L21SP4_00841).
* dGDP <=> dGMP. ATP + dGMP <=> ADP + dGDP (R02090, EC 2.7.4.8). Catalysed by guanylate kinase: gmk_1, gmk_2, gmk_3.
* dCDP <=> dCMP. ATP + dCMP <=> ADP + dCDP (R01665, EC 2.7.4.25). Catalysed by CMP/dCMP kinase: cmk.
* Links Enzyme N6-(lipoyl)lysine + 4-Methyl-2-oxopentanoate and [Dihydrolipoyllysine-residue (2-methylpropanoyl)transferase] S-(3-methylbutanoyl)dihydrolipoyllysine. 4-Methyl-2-oxopentanoate + Enzyme N6-(lipoyl)lysine <=> [Dihydrolipoyllysine-residue (2-methylpropanoyl)transferase] S-(3-methylbutanoyl)dihydrolipoyllysine + CO2 (R01702, EC 1.2.4.4). Catalysed by 2-oxoisovalerate dehydrogenase E1 component: L21SP4_01431, L21SP4_02476.
* GDP-mannose <=> GDP-L-gulose (R07672, EC 5.1.3.18). Catalysed by GDP-D-mannose 3', 5'-epimerase: gerKI.
* GDP-L-gulose <=> GDP-L-galactose (R07673, EC 5.1.3.-). Catalysed by GDP-D-mannose 3', 5'-epimerase: gerKI.
* L-Alanine <=> D-Alanine (R00401, EC 5.1.1.1). Catalysed by alanine racemase: alr (L21SP4_01256).
* Indole <=> L-Tryptophan. L-Serine + Indole <=> L-Tryptophan + H2O (R00674, EC 4.2.1.20). Catalysed by tryptophan synthase alpha chain: trpA; tryptophan synthase beta chain: trpB_1, trpB_2; tryptophan synthase beta chain: trpB_3.
* O-Phospho-L-serine <=> L-Cysteine. O-Phospho-L-serine + Hydrogen sulfide <=> L-Cysteine + Orthophosphate (R07274, EC 2.5.1.47). Catalysed by cysteine synthase: cysK.
* dTTP <=> dTMP. dTTP + H2O <=> dTMP + Diphosphate (R11323, EC 3.6.1.-). Catalysed by nucleoside triphosphate pyrophosphatase: maf.
* Thymidine <=> dTMP. dTMP + H2O <=> Thymidine + Orthophosphate (R01569, EC 3.1.3.5). Catalysed by 5'-nucleotidase: nagD; 5'/3'-nucleotidase: surE.
* Biotin <=> Biotinyl-5'-AMP. ATP + Biotin <=> Diphosphate + Biotinyl-5'-AMP (R01074, EC 6.3.4.15). Catalysed by BirA family transcriptional regulator, biotin operon repressor / biotin---[acetyl-CoA-carboxylase] ligase: birA (L21SP4_00828).
* Biotinyl-5'-AMP <=> Holo-[carboxylase]. Biotinyl-5'-AMP + Apo-[carboxylase] <=> AMP + Holo-[carboxylase] (R05145, EC 6.3.4.15). Catalysed by BirA family transcriptional regulator, biotin operon repressor / biotin---[acetyl-CoA-carboxylase] ligase: birA.
* ADP-glucose <=> alpha-Maltose 1-phosphate. ADP-glucose + D-Glucose 1-phosphate <=> ADP + alpha-Maltose 1-phosphate (R11530, EC 2.4.1.342). Catalysed by alpha-maltose-1-phosphate synthase: epsD (L21SP4_00635).
* alpha-Maltose 1-phosphate <=> Amylose. alpha-Maltose 1-phosphate + Amylose(n) <=> Orthophosphate + Amylose(n+2) (R09994, EC 2.4.99.16). Catalysed by starch synthase (maltosyl-transferring): glgE2 (L21SP4_00491).
* Maltose <=> D-Glucose. Maltose + H2O <=> 2 D-Glucose (R00028, EC 3.2.1.20). Catalysed by alpha-glucosidase: L21SP4_00604, yicI, treS, treA.
* S-Adenosyl-L-homocysteine <=> S-Inosyl-L-homocysteine. S-Adenosyl-L-homocysteine + H2O <=> S-Inosyl-L-homocysteine + Ammonia (R00193, EC 3.5.4.28). Catalysed by 5-methylthioadenosine/S-adenosylhomocysteine deaminase: mtaD.
* 4a-Hydroxytetrahydrobiopterin <=> Dihydrobiopterin. 4a-Hydroxytetrahydrobiopterin <=> Dihydrobiopterin + H2O (R04734, EC 4.2.1.96). Catalysed by 4a-hydroxytetrahydrobiopterin dehydratase: L21SP4_01504.
* Naringenin 7-O-beta-D-glucoside <=> Naringin. Naringin + H2O <=> Naringenin 7-O-beta-D-glucoside + beta-L-Rhamnose (R13064, EC 3.2.1.40). Catalysed by alpha-L-rhamnosidase: L21SP4_00377, L21SP4_00398, L21SP4_00534, L21SP4_00904, L21SP4_00905, L21SP4_00906, L21SP4_00928, L21SP4_01365, L21SP4_01474, L21SP4_02193, L21SP4_02200, L21SP4_02330, L21SP4_02457.
* Naringenin <=> Naringenin 7-O-beta-D-glucoside. Naringenin 7-O-beta-D-glucoside + H2O <=> Naringenin + beta-D-Glucose (R13081, EC 3.2.1.21). Catalysed by beta-glucosidase: L21SP4_00373.
* (S)-4-Hydroxymandelonitrile <=> Dhurrin. Dhurrin + H2O <=> (S)-4-Hydroxymandelonitrile + beta-D-Glucose (R10035, EC 3.2.1.21). Catalysed by beta-glucosidase: L21SP4_00373.
* Galactosylceramide <=> Sulfatide. Sulfatide + H2O <=> Galactosylceramide + Sulfate (R04856, EC 3.1.6.1, 3.1.6.8). Catalysed by arylsulfatase: L21SP4_02331; arylsulfatase A: atsA_3 (L21SP4_00158), atsA_10 (L21SP4_00536), atsA_13 (L21SP4_00779), atsA_15 (L21SP4_00930).
* Sarcosine <=> Betaine. 2 S-Adenosyl-L-methionine + Sarcosine <=> 2 S-Adenosyl-L-homocysteine + Betaine (R10061, EC 2.1.1.157). Catalysed by sarcosine/dimethylglycine N-methyltransferase: L21SP4_02070.
* Propanoate <=> Propanoyl phosphate. ATP + Propanoate <=> ADP + Propanoyl phosphate (R01353, EC 2.7.2.1). Catalysed by acetate kinase: ackA.
* D-Tagatose 6-phosphate <=> D-Tagatose 1,6-bisphosphate. D-Tagatose 6-phosphate + ATP <=> D-Tagatose 1,6-bisphosphate + ADP (R03236, EC 2.7.1.11). Catalysed by 6-phosphofructokinase 1: pfp_1; ATP-dependent phosphofructokinase / diphosphate-dependent phosphofructokinase: pfkA1, pfp_2.
* D-Tagatose 6-phosphate <=> D-Tagatose 1,6-bisphosphate. CTP + D-Tagatose 6-phosphate <=> CDP + D-Tagatose 1,6-bisphosphate (R03237, EC 2.7.1.11). Catalysed by 6-phosphofructokinase 1: pfp_1.
* D-Tagatose 6-phosphate <=> D-Tagatose 1,6-bisphosphate. UTP + D-Tagatose 6-phosphate <=> UDP + D-Tagatose 1,6-bisphosphate (R03238, EC 2.7.1.11). Catalysed by 6-phosphofructokinase 1: pfp_1.
* D-Tagatose 6-phosphate <=> D-Tagatose 1,6-bisphosphate. ITP + D-Tagatose 6-phosphate <=> IDP + D-Tagatose 1,6-bisphosphate (R03239, EC 2.7.1.11). Catalysed by 6-phosphofructokinase 1: pfp_1.
* Carboxyspermidine <=> Spermidine. Carboxyspermidine <=> Spermidine + CO2 (R09081, EC 4.1.1.96). Catalysed by carboxynorspermidine decarboxylase: nspC.
* Agmatine <=> N1-[(S)-3-amino-3-carboxypropyl]agmatine. N1-[(S)-3-amino-3-carboxypropyl]agmatine + NADP+ + H2O <=> Agmatine + L-Aspartate 4-semialdehyde + NADPH + H+ (R13291, EC 1.5.1.55). Catalysed by carboxyaminopropylagmatine dehydrogenase: L21SP4_01467.
* N1-[(S)-3-amino-3-carboxypropyl]agmatine <=> N1-(3-Aminopropyl)agmatine. N1-[(S)-3-amino-3-carboxypropyl]agmatine <=> N1-(3-Aminopropyl)agmatine + CO2 (R13284, EC 4.1.1.127). Catalysed by carboxyaminopropylagmatine decarboxylase: nspC.
* N1-(3-Aminopropyl)agmatine <=> Spermidine. N1-(3-Aminopropyl)agmatine + H2O <=> Spermidine + Urea (R10347, EC 3.5.3.24). Catalysed by N1-aminopropylagmatine ureohydrolase: speB_2.
* 3,4-Dihydroxymandelaldehyde <=> 3,4-Dihydroxyphenylethyleneglycol. 3,4-Dihydroxyphenylethyleneglycol + NAD+ <=> 3,4-Dihydroxymandelaldehyde + NADH + H+ (R04880, EC 1.1.1.1). Catalysed by acetaldehyde dehydrogenase / alcohol dehydrogenase: adhE.
* 3'-Phosphoadenylyl sulfate <=> Adenylyl sulfate. 3'-Phosphoadenylyl sulfate + H2O <=> Adenylyl sulfate + Orthophosphate (R00508, EC 3.1.3.7). Catalysed by 3'(2'), 5'-bisphosphate nucleotidase: cysQ (L21SP4_02318).
* Lactose <=> alpha-D-Glucose + D-Galactose. Lactose + H2O <=> alpha-D-Glucose + D-Galactose (R01678, EC 3.2.1.23). Catalysed by beta-galactosidase: lacZ (L21SP4_02132).
* sn-Glycerol 3-phosphate <=> Glycerone phosphate. sn-Glycerol 3-phosphate + NAD+ <=> Glycerone phosphate + NADH + H+ (R00842, EC 1.1.1.94). Catalysed by glycerol-3-phosphate dehydrogenase (NAD(P)+): gpsA (L21SP4_02185).
* sn-Glycerol 3-phosphate <=> Glycerone phosphate. sn-Glycerol 3-phosphate + NADP+ <=> Glycerone phosphate + NADPH + H+ (R00844, EC 1.1.1.94). Catalysed by glycerol-3-phosphate dehydrogenase (NAD(P)+): gpsA.
* sn-Glycerol 3-phosphate <=> 1-Acyl-sn-glycerol 3-phosphate. Acyl phosphate + sn-Glycerol 3-phosphate <=> 1-Acyl-sn-glycerol 3-phosphate + Orthophosphate (R12241, EC 2.3.1.275). Catalysed by acyl phosphate:glycerol-3-phosphate acyltransferase: plsY (L21SP4_02186).
* 1,2-Diacyl-sn-glycerol <=> 1,2-Diacyl-3-alpha-D-glucosyl-sn-glycerol. UDP-glucose + 1,2-Diacyl-sn-glycerol <=> UDP + 1,2-Diacyl-3-alpha-D-glucosyl-sn-glycerol (R10850, EC 2.4.1.337). Catalysed by 1,2-diacylglycerol 3-alpha-glucosyltransferase: L21SP4_02264.
* 5-Dehydro-4-deoxy-D-glucuronate <=> (4S)-4,6-Dihydroxy-2,5-dioxohexanoate (R04383, EC 5.3.1.17). Catalysed by 4-deoxy-L-threo-5-hexosulose-uronate ketol-isomerase: kduI (L21SP4_02421).
* CDP-diacylglycerol <=> Phosphatidylglycerophosphate. CDP-diacylglycerol + sn-Glycerol 3-phosphate <=> CMP + Phosphatidylglycerophosphate (R01801, EC 2.7.8.5). Catalysed by CDP-diacylglycerol---glycerol-3-phosphate 3-phosphatidyltransferase: pgsA (L21SP4_02119).
* CDP-diacylglycerol + Phosphatidylglycerol <=> Cardiolipin. Phosphatidylglycerol + CDP-diacylglycerol <=> Cardiolipin + CMP (R02030, EC 2.7.8.41). Catalysed by cardiolipin synthase (CMP-forming): L21SP4_02071.
* Cardiolipin <=> Phosphatidylglycerol. 2 Phosphatidylglycerol <=> Cardiolipin + Glycerol (R07390, EC 2.7.8.-). Catalysed by cardiolipin synthase A/B: clsA (L21SP4_01241).
* D-Glucose 6-phosphate <=> D-Glucose. ATP + D-Glucose <=> ADP + D-Glucose 6-phosphate (R00299, EC 2.7.1.2). Catalysed by glucokinase: L21SP4_00296, L21SP4_02182.
* D-Glucose 6-phosphate <=> D-Fructose 6-phosphate (R00771, EC 5.3.1.9). Catalysed by glucose-6-phosphate isomerase: pgi.
* Lactosylceramide <=> Glucosylceramide. Lactosylceramide + H2O <=> Glucosylceramide + D-Galactose (R03355, EC 3.2.1.23). Catalysed by beta-galactosidase: lacZ.
* Lactosylceramide <=> Lactosylceramide sulfate. Lactosylceramide sulfate + H2O <=> Lactosylceramide + Sulfate (R12961, EC 3.1.6.8). Catalysed by arylsulfatase A: atsA_3, atsA_10, atsA_13, atsA_15.
* Cys-Gly <=> Glycine + L-Cysteine. Cys-Gly + H2O <=> L-Cysteine + Glycine (R00899, EC 3.4.11.1). Catalysed by leucyl aminopeptidase: pepA (L21SP4_01253).
* R-S-Cysteinylglycine <=> S-Substituted L-cysteine. R-S-Cysteinylglycine + H2O <=> S-Substituted L-cysteine + Glycine (R04951, EC 3.4.11.1). Catalysed by leucyl aminopeptidase: pepA.
* L-Fuculose 1-phosphate <=> Glycerone phosphate. L-Fuculose 1-phosphate <=> Glycerone phosphate + (S)-Lactaldehyde (R02262, EC 4.1.2.17). Catalysed by L-fuculose-phosphate aldolase: araD.
* 4-Hydroxy-2-oxoglutarate <=> Glyoxylate. 4-Hydroxy-2-oxoglutarate <=> Pyruvate + Glyoxylate (R00470, EC 4.1.3.42). Catalysed by 2-dehydro-3-deoxyphosphogluconate aldolase / (4S)-4-hydroxy-2-oxoglutarate aldolase: eda.
* L-Asparagine <=> L-Aspartate. ATP + L-Aspartate + L-Glutamine + H2O <=> AMP + Diphosphate + L-Asparagine + L-Glutamate (R00578, EC 6.3.5.4). Catalysed by asparagine synthase (glutamine-hydrolysing): asnB_1 (L21SP4_00477), asnB_2 (L21SP4_01755), asnB_3 (L21SP4_02302).
* ITP <=> IMP. ITP + H2O <=> IMP + Diphosphate (R00720, EC 3.6.1.66). Catalysed by XTP/dITP diphosphohydrolase: L21SP4_02163.
* Ethanol <=> Acetaldehyde. Ethanol + NAD+ <=> Acetaldehyde + NADH + H+ (R00754, EC 1.1.1.1). Catalysed by acetaldehyde dehydrogenase / alcohol dehydrogenase: adhE.
* Sucrose 6'-phosphate <=> UDP-glucose. UDP-glucose + D-Fructose 6-phosphate <=> UDP + Sucrose 6'-phosphate (R00766, EC 2.4.1.14). Catalysed by sucrose-phosphate synthase: L21SP4_02013.
* D-Sorbitol <=> D-Fructose. D-Sorbitol + NAD+ <=> D-Fructose + NADH + H+ (R00875, EC 1.1.1.14). Catalysed by L-iditol 2-dehydrogenase: gutB_1, L21SP4_01359.
* Dolichyl phosphate D-mannose <=> GDP-mannose + Dolichyl phosphate. GDP-mannose + Dolichyl phosphate <=> GDP + Dolichyl phosphate D-mannose (R01009, EC 2.4.1.83). Catalysed by dolichol-phosphate mannosyltransferase: csbB (L21SP4_00091).
* ADP-ribose <=> D-Ribose 5-phosphate. ADP-ribose + H2O <=> AMP + D-Ribose 5-phosphate (R01054, EC 3.6.1.13, 3.6.1.-). Catalysed by ADP-ribose diphosphatase: nudF (L21SP4_00109).
* Butanal <=> Butanoyl-CoA. Butanal + CoA + NAD+ <=> Butanoyl-CoA + NADH + H+ (R01172, EC 1.2.1.10). Catalysed by acetaldehyde dehydrogenase / alcohol dehydrogenase: adhE.
* O-Acetyl-L-homoserine <=> L-Homocysteine. O-Acetyl-L-homoserine + Hydrogen sulfide <=> L-Homocysteine + Acetate (R01287, EC 2.5.1.49). Catalysed by O-acetylhomoserine (thiol)-lyase: mdeA.
* Acyl-[acyl-carrier protein] <=> trans-2,3-Dehydroacyl-[acyl-carrier protein]. Acyl-[acyl-carrier protein] + NADP+ <=> trans-2,3-Dehydroacyl-[acyl-carrier protein] + NADPH + H+ (R01404, EC 1.3.1.10). Catalysed by enoyl-[acyl-carrier protein] reductase I: fabI.
* D-Xylose <=> D-Xylulose (R01432, EC 5.3.1.5). Catalysed by xylose isomerase: xylA.
* Cob(I)alamin <=> Cobamide coenzyme. ATP + Cob(I)alamin <=> Triphosphate + Cobamide coenzyme (R01492, EC 2.5.1.17). Catalysed by cob(I)alamin adenosyltransferase: cobO.
* Deoxycytidine <=> dCMP. dCMP + H2O <=> Deoxycytidine + Orthophosphate (R01664, EC 3.1.3.5). Catalysed by 5'-nucleotidase: nagD; 5'/3'-nucleotidase: surE.
* (R)-S-Lactoylglutathione <=> (R)-Lactate. (R)-S-Lactoylglutathione + H2O <=> Glutathione + (R)-Lactate (R01736, EC 3.1.2.6). Catalysed by hydroxyacylglutathione hydrolase: L21SP4_00606.
* O-Acetyl-L-homoserine <=> L-Homoserine. Acetyl-CoA + L-Homoserine <=> CoA + O-Acetyl-L-homoserine (R01776, EC 2.3.1.31). Catalysed by homoserine O-acetyltransferase/O-succinyltransferase: metX.
* O-Acetyl-L-homoserine <=> L-Homocysteine. O-Acetyl-L-homoserine + Thiosulfate + Thioredoxin + H+ <=> L-Homocysteine + Sulfite + Thioredoxin disulfide + Acetate (R02026). Catalysed by O-acetylhomoserine (thiol)-lyase: mdeA.
* Nicotinamide-beta-riboside <=> Nicotinamide. Nicotinamide-beta-riboside + Orthophosphate <=> Nicotinamide + alpha-D-Ribose 1-phosphate (R02294, EC 2.4.2.1). Catalysed by purine-nucleoside phosphorylase: punA.
* Nicotinamide-beta-riboside <=> Nicotinamide D-ribonucleotide. Nicotinamide D-ribonucleotide + H2O <=> Nicotinamide-beta-riboside + Orthophosphate (R02323, EC 3.1.3.5). Catalysed by 5'-nucleotidase: nagD; 5'/3'-nucleotidase: surE.
* Nicotinamide D-ribonucleotide <=> NAD+. ATP + Nicotinamide D-ribonucleotide <=> Diphosphate + NAD+ (R00137, EC 2.7.7.18). Catalysed by nicotinate-nucleotide adenylyltransferase: nadD.
* L-Rhamnose <=> L-Rhamnulose (R02437, EC 5.3.1.14). Catalysed by L-rhamnose isomerase: rhaA (L21SP4_00462).
* L-Rhamnulose <=> L-Rhamnulose 1-phosphate. ATP + L-Rhamnulose <=> ADP + L-Rhamnulose 1-phosphate (R03014, EC 2.7.1.5). Catalysed by rhamnulokinase: rhaB.
* Deoxyuridine <=> dUMP. dUMP + H2O <=> Deoxyuridine + Orthophosphate (R02102, EC 3.1.3.5). Catalysed by 5'-nucleotidase: nagD; 5'/3'-nucleotidase: surE.
* Deoxyuridine <=> Uracil. Deoxyuridine + Orthophosphate <=> Uracil + 2-Deoxy-D-ribose 1-phosphate (R02484, EC 2.4.2.1). Catalysed by purine-nucleoside phosphorylase: punA.
* beta-D-Fructose 6-phosphate <=> alpha-D-Glucose 6-phosphate. alpha-D-Glucose 6-phosphate <=> beta-D-Fructose 6-phosphate (R02740, EC 5.3.1.9). Catalysed by glucose-6-phosphate isomerase: pgi.
* 3-Oxoacyl-[acyl-carrier protein] <=> (3R)-3-Hydroxyacyl-[acyl-carrier protein]. (3R)-3-Hydroxyacyl-[acyl-carrier protein] + NADP+ <=> 3-Oxoacyl-[acyl-carrier protein] + NADPH + H+ (R02767, EC 1.1.1.100). Catalysed by 3-oxoacyl-[acyl-carrier protein] reductase: fabG_1.
* (3R)-3-Hydroxyacyl-[acyl-carrier protein] <=> trans-2,3-Dehydroacyl-[acyl-carrier protein]. (3R)-3-Hydroxyacyl-[acyl-carrier protein] <=> trans-2,3-Dehydroacyl-[acyl-carrier protein] + H2O (R10208, EC 4.2.1.59). Catalysed by 3-hydroxyacyl-[acyl-carrier-protein] dehydratase: fabZ.
* UDP-N-acetylmuramoyl-L-alanine <=> UDP-N-acetylmuramoyl-L-alanyl-D-glutamate. ATP + UDP-N-acetylmuramoyl-L-alanine + D-Glutamate <=> ADP + Orthophosphate + UDP-N-acetylmuramoyl-L-alanyl-D-glutamate (R02783, EC 6.3.2.9). Catalysed by UDP-N-acetylmuramoylalanine--D-glutamate ligase: murD (L21SP4_01759).
* UDP-N-acetylmuramoyl-L-alanyl-gamma-D-glutamyl-L-lysine <=> UDPMurNAc(oyl-L-Ala-D-gamma-Glu-L-Lys-D-Ala-D-Ala). ATP + UDP-N-acetylmuramoyl-L-alanyl-gamma-D-glutamyl-L-lysine + D-Alanyl-D-alanine <=> ADP + Orthophosphate + UDPMurNAc(oyl-L-Ala-D-gamma-Glu-L-Lys-D-Ala-D-Ala) (R04573, EC 6.3.2.10). Catalysed by UDP-N-acetylmuramoyl-tripeptide--D-alanyl-D-alanine ligase: murF.
* UDPMurNAc(oyl-L-Ala-D-gamma-Glu-L-Lys-D-Ala-D-Ala) <=> MurAc(oyl-L-Ala-D-gamma-Glu-L-Lys-D-Ala-D-Ala)-diphospho-undecaprenol. UDPMurNAc(oyl-L-Ala-D-gamma-Glu-L-Lys-D-Ala-D-Ala) + di-trans,poly-cis-Undecaprenyl phosphate <=> UMP + MurAc(oyl-L-Ala-D-gamma-Glu-L-Lys-D-Ala-D-Ala)-diphospho-undecaprenol (R05629, EC 2.7.8.13). Catalysed by phospho-N-acetylmuramoyl-pentapeptide-transferase: mraY.
* MurAc(oyl-L-Ala-D-gamma-Glu-L-Lys-D-Ala-D-Ala)-diphospho-undecaprenol <=> Undecaprenyl-diphospho-N-acetylmuramoyl-(N-acetylglucosamine)-L-alanyl-gamma-D-glutamyl-L-lysyl-D-alanyl-D-alanine. MurAc(oyl-L-Ala-D-gamma-Glu-L-Lys-D-Ala-D-Ala)-diphospho-undecaprenol + UDP-N-acetyl-alpha-D-glucosamine <=> Undecaprenyl-diphospho-N-acetylmuramoyl-(N-acetylglucosamine)-L-alanyl-gamma-D-glutamyl-L-lysyl-D-alanyl-D-alanine + UDP (R05662, EC 2.4.1.227). Catalysed by UDP-N-acetylglucosamine--N-acetylmuramyl-(pentapeptide) pyrophosphoryl-undecaprenol N-acetylglucosamine transferase: murG.
* XTP <=> Xanthosine 5'-phosphate. XTP + H2O <=> Xanthosine 5'-phosphate + Diphosphate (R02720, EC 3.6.1.66). Catalysed by XTP/dITP diphosphohydrolase: L21SP4_02163.
* Pantetheine <=> Pantetheine 4'-phosphate. ATP + Pantetheine <=> ADP + Pantetheine 4'-phosphate (R02971, EC 2.7.1.33). Catalysed by type III pantothenate kinase: coaX.
* UDP-N-acetylmuramoyl-L-alanine <=> UDP-N-acetylmuramate. ATP + UDP-N-acetylmuramate + L-Alanine <=> ADP + Orthophosphate + UDP-N-acetylmuramoyl-L-alanine (R03193, EC 6.3.2.8). Catalysed by UDP-N-acetylmuramate--alanine ligase: murC_1 (L21SP4_01124), murC_2 (L21SP4_02114).
* 2',3'-Cyclic AMP <=> 3'-AMP. 2',3'-Cyclic AMP + H2O <=> 3'-AMP (R03537, EC 3.1.4.16). Catalysed by 2',3'-cyclic-nucleotide 2'-phosphodiesterase: L21SP4_01267.
* 3'-AMP <=> Adenosine. 3'-AMP + H2O <=> Adenosine + Orthophosphate (R01562, EC 3.1.3.6). Catalysed by 5'/3'-nucleotidase: surE.
* 2',3'-Cyclic UMP <=> 3'-UMP. 2',3'-Cyclic UMP + H2O <=> 3'-UMP (R03538, EC 3.1.4.16). Catalysed by 2',3'-cyclic-nucleotide 2'-phosphodiesterase: L21SP4_01267.
* 3'-UMP <=> Uridine. 3'-UMP + H2O <=> Uridine + Orthophosphate (R01877, EC 3.1.3.6). Catalysed by 5'/3'-nucleotidase: surE.
* Carbamate <=> Carbamoyl phosphate. ATP + Carbamate <=> ADP + Carbamoyl phosphate (R01395, EC 6.3.5.5). Catalysed by carbamoyl-phosphate synthase large subunit: carB; carbamoyl-phosphate synthase small subunit: carA.
* Glutaminyl-tRNA <=> L-Glutamine. ATP + L-Glutamine + tRNA(Gln) <=> AMP + Diphosphate + Glutaminyl-tRNA (R03652, EC 6.1.1.18). Catalysed by glutaminyl-tRNA synthetase: glnS (L21SP4_00968).
* Glutaminyl-tRNA <=> L-Glutamyl-tRNA(Gln). Glutaminyl-tRNA + L-Glutamate + Orthophosphate + ADP <=> L-Glutamyl-tRNA(Gln) + L-Glutamine + ATP + H2O (R03905, EC 6.3.5.7). Catalysed by aspartyl-tRNA(Asn)/glutamyl-tRNA(Gln) amidotransferase subunit A: gatA (L21SP4_02088); aspartyl-tRNA(Asn)/glutamyl-tRNA(Gln) amidotransferase subunit B: gatB (L21SP4_02089).
* 2',3'-Cyclic CMP <=> 3'-CMP. 2',3'-Cyclic CMP + H2O <=> 3'-CMP (R03929, EC 3.1.4.16). Catalysed by 2',3'-cyclic-nucleotide 2'-phosphodiesterase: L21SP4_01267.
* 3'-CMP <=> Cytidine. 3'-CMP + H2O <=> Cytidine + Orthophosphate (R02370, EC 3.1.3.6). Catalysed by 5'/3'-nucleotidase: surE.
* Selenohomocysteine <=> L-Selenomethionine. Selenohomocysteine + 5-Methyltetrahydropteroyltri-L-glutamate <=> L-Selenomethionine + Tetrahydropteroyltri-L-glutamate (R09365, EC 2.1.1.13, 2.1.1.14). Catalysed by 5-methyltetrahydrofolate--homocysteine methyltransferase: yitJ_1, yitJ_2; 5-methyltetrahydropteroyltriglutamate--homocysteine methyltransferase: metE.
* L-Selenomethionine <=> Selenomethionyl-tRNA(Met). ATP + L-Selenomethionine + tRNA(Met) <=> AMP + Diphosphate + Selenomethionyl-tRNA(Met) (R04773, EC 6.1.1.10). Catalysed by methionyl-tRNA synthetase: metG (L21SP4_01809).
* 2',3'-Cyclic GMP <=> Guanosine 3'-phosphate. 2',3'-Cyclic GMP + H2O <=> Guanosine 3'-phosphate (R05135, EC 3.1.4.16). Catalysed by 2',3'-cyclic-nucleotide 2'-phosphodiesterase: L21SP4_01267.
* Guanosine 3'-phosphate <=> Guanosine. Guanosine 3'-phosphate + H2O <=> Guanosine + Orthophosphate (R02148, EC 3.1.3.6). Catalysed by 5'/3'-nucleotidase: surE.
* trans-3-Chloroallyl aldehyde <=> trans-3-Chloro-2-propene-1-ol. trans-3-Chloro-2-propene-1-ol + NAD+ <=> trans-3-Chloroallyl aldehyde + NADH + H+ (R05233, EC 1.1.1.1). Catalysed by acetaldehyde dehydrogenase / alcohol dehydrogenase: adhE.
* trans-3-Chloro-2-propene-1-ol <=> trans-1,3-Dichloropropene. trans-1,3-Dichloropropene + H2O <=> trans-3-Chloro-2-propene-1-ol + Hydrochloric acid (R05367, EC 3.8.1.5). Catalysed by haloalkane dehalogenase: dhmA_3 (L21SP4_02395).
* cis-3-Chloroallyl aldehyde <=> cis-3-Chloro-2-propene-1-ol. cis-3-Chloro-2-propene-1-ol + NAD+ <=> cis-3-Chloroallyl aldehyde + NADH + H+ (R05234, EC 1.1.1.1). Catalysed by acetaldehyde dehydrogenase / alcohol dehydrogenase: adhE.
* cis-3-Chloro-2-propene-1-ol <=> cis-1,3-Dichloropropene. cis-1,3-Dichloropropene + H2O <=> cis-3-Chloro-2-propene-1-ol + Hydrochloric acid (R05368, EC 3.8.1.5). Catalysed by haloalkane dehalogenase: dhmA_3.
* 2-Chloroethanol <=> 1,2-Dichloroethane. 1,2-Dichloroethane + H2O <=> 2-Chloroethanol + Hydrochloric acid (R05284, EC 3.8.1.5). Catalysed by haloalkane dehalogenase: dhmA_3.
* Sorbitol 6-phosphate <=> Sorbose 1-phosphate. Sorbitol 6-phosphate + NADP+ <=> Sorbose 1-phosphate + NADPH + H+ (R03234, EC 1.1.1.-). Catalysed by L-sorbose 1-phosphate reductase: L21SP4_01284.
* Sorbitol 6-phosphate <=> D-Fructose 6-phosphate. Sorbitol 6-phosphate + NAD+ <=> D-Fructose 6-phosphate + NADH + H+ (R07133, EC 1.1.1.140). Catalysed by sorbitol-6-phosphate 2-dehydrogenase: srlD (L21SP4_01285).
* (R)-Lipoate <=> Lipoyl-AMP. ATP + (R)-Lipoate <=> Diphosphate + Lipoyl-AMP (R07770, EC 6.3.1.20). Catalysed by lipoate---protein ligase: lplA.
* Linamarin <=> Acetone cyanohydrin. Linamarin + H2O <=> Acetone cyanohydrin + beta-D-Glucose (R10040, EC 3.2.1.21). Catalysed by beta-glucosidase: L21SP4_00373.
* (S)-2-Aminobutanoate <=> 2-Oxobutanoate. (S)-2-Aminobutanoate + 2-Oxoglutarate <=> 2-Oxobutanoate + L-Glutamate (R10991, EC 2.6.1.42). Catalysed by branched-chain amino acid aminotransferase: ilvE_2.
* (R)-Lipoate <=> Enzyme N6-(lipoyl)lysine. ATP + (R)-Lipoate + [Lipoyl-carrier protein]-L-lysine <=> Protein N6-(lipoyl)lysine + AMP + Diphosphate (R11143, EC 6.3.1.20). Catalysed by lipoate---protein ligase: lplA.
* H. pylori KDO2-lipid IVA <=> Stearoyl-KDO2-lipid IVA. Octadecanoyl-[acyl-carrier protein] + H. pylori KDO2-lipid IVA <=> Stearoyl-KDO2-lipid IVA + Acyl-carrier protein (R12193, EC 2.3.1.-). Catalysed by Kdo2-lipid IVA lauroyltransferase/acyltransferase: htrB.
* Acyl-[acyl-carrier protein] <=> Acyl phosphate. Acyl-[acyl-carrier protein] + Orthophosphate <=> Acyl phosphate + Acyl-carrier protein (R12240, EC 2.3.1.274). Catalysed by phosphate acyltransferase: plsX (L21SP4_00235).
* (R)-Lipoate <=> Lipoylprotein. ATP + (R)-Lipoate + Glycine cleavage system H <=> Lipoylprotein + AMP + Diphosphate (R12433, EC 6.3.1.20). Catalysed by lipoate---protein ligase: lplA.
* Dihydrolipoate <=> Dihydrolipoyl-AMP. ATP + Dihydrolipoate <=> Dihydrolipoyl-AMP + Diphosphate (R12434). Catalysed by lipoate---protein ligase: lplA.
* Daidzin <=> Daidzein. Daidzin + H2O <=> Daidzein + beta-D-Glucose (R13051, EC 3.2.1.21). Catalysed by beta-glucosidase: L21SP4_00373.
* Acyl-[acyl-carrier protein] + Malonyl-[acyl-carrier protein] <=> 3-Oxoacyl-[acyl-carrier protein] + CO2 + Acyl-carrier protein (R02768, EC 2.3.1.179). Catalysed by 3-oxoacyl-[acyl-carrier-protein] synthase II: fabF_1.
* 1,3,4,6-Tetrachloro-1,4-cyclohexadiene + H2O <=> 2,4,5-Trichloro-2,5-cyclohexadiene-1-ol + Hydrochloric acid (R05369, EC 3.8.1.5). Catalysed by haloalkane dehalogenase: dhmA_3.
* 2,4,5-Trichloro-2,5-cyclohexadiene-1-ol + H2O <=> 2,5-Dichloro-2,5-cyclohexadiene-1,4-diol + Hydrochloric acid (R05370, EC 3.8.1.5). Catalysed by haloalkane dehalogenase: dhmA_3.

[Other genes on the map]
* ntpA (L21SP4_01280): V-type sodium ATPase catalytic subunit A [K02117; EC 7.1.2.2, 7.2.2.1]
* ntpB (L21SP4_01279): V-type ATP synthase subunit B [K02118]
* L21SP4_01278: V-type ATP synthase subunit D [K02120]
* L21SP4_01282: V-type ATP synthase subunit E [K02121]
* L21SP4_01277: V-type ATP synthase subunit I [K02123]
* L21SP4_01276: V-type ATP synthase subunit K [K02124]
* nagB (L21SP4_01421): Glucosamine-6-phosphate deaminase [K02564; EC 3.5.99.6]
* ftsI (L21SP4_01763): Peptidoglycan synthase FtsI precursor [K03587; EC 3.4.16.4]
* L21SP4_01002: Cell division protein FtsI (Peptidoglycan synthetase) [K05515; EC 3.4.16.4]
* dacF (L21SP4_02443): D-alanyl-D-alanine carboxypeptidase DacF precursor [K07258; EC 3.4.16.4]
* L21SP4_01146: hypothetical protein [K16937; EC 1.8.5.2]

The pathway described above: Metabolic pathways - Kiritimatiella glycovorans
KEGG pathway vbl01100

[Modules complete in this genome]
* Lysine biosynthesis, DAP aminotransferase pathway, aspartate => lysine (M00527)
* Valine/isoleucine biosynthesis, pyruvate => valine / 2-oxobutanoate => isoleucine (M00019)
* Cysteine biosynthesis, serine => cysteine (M00021)
* Tryptophan biosynthesis, chorismate => tryptophan (M00023)
* C10-C20 isoprenoid biosynthesis, bacteria (M00364)
* Ornithine biosynthesis, glutamate => ornithine (M00028)
* beta-Oxidation, acyl-CoA synthesis (M00086)
* ADP-LDmanHep biosynthesis, sedoheptulose-7P => ADP-LDmanHep (M00064)
* C1-unit interconversion, prokaryotes (M00140)
* C1-unit interconversion, eukaryotes (M00141)
* Citrate cycle, first carbon oxidation, oxaloacetate => 2-oxoglutarate (M00010)
* PRPP biosynthesis, ribose-5P => PRPP (M00005)
* Pentose phosphate pathway, oxidative phase, glucose-6P => ribulose-5P (M00006)
* NAD biosynthesis, aspartate => quinolinate => NAD (M00115)
* Proline biosynthesis, glutamate => proline (M00015)
* Coenzyme A biosynthesis, pantothenate => CoA (M00120)
* Glycine cleavage system (M00621)
* Phosphate acetyltransferase-acetate kinase pathway, acetyl-CoA => acetate (M00579)
* Leucine biosynthesis, 2-oxoisovalerate => 2-oxoisocaproate (M00432)
* Fatty acid biosynthesis, initiation (M00082)
* Fatty acid biosynthesis, elongation (M00083)
* Pyruvate oxidation, pyruvate => acetyl-CoA (M00307)
* CAM (Crassulacean acid metabolism), light (M00169)
* Arginine biosynthesis, ornithine => arginine (M00844)
* Glycogen biosynthesis, glucose-1P => glycogen/starch (M00854)
* Lipoic acid biosynthesis, plants and bacteria, octanoyl-ACP => dihydrolipoyl-E2/H (M00881)
* PreQ1 biosynthesis, GTP => 7-Aminomethyl-7-deazaguanine (M00988)
* UDP-GlcA/GalA biosynthesis, UDP-Glc => UDP-GlcA => UDP-GalA (M00999)
* GDP-Man biosynthesis, Fru-6P => GDP-Man (M01000)

[Related pathways]
* Glycolysis / Gluconeogenesis; Citrate cycle (TCA cycle); Pentose phosphate pathway; Pentose and glucuronate interconversions; Fructose and mannose metabolism; Galactose metabolism; Ascorbate and aldarate metabolism; Fatty acid biosynthesis; Fatty acid degradation; Ubiquinone and other terpenoid-quinone biosynthesis; Oxidative phosphorylation; Arginine biosynthesis; Purine metabolism; Pyrimidine metabolism; Alanine, aspartate and glutamate metabolism; Glycine, serine and threonine metabolism; Monobactam biosynthesis; Cysteine and methionine metabolism; Valine, leucine and isoleucine degradation; Valine, leucine and isoleucine biosynthesis; Lysine biosynthesis; Lysine degradation; Arginine and proline metabolism; Carbapenem biosynthesis; Histidine metabolism; Tyrosine metabolism; Phenylalanine metabolism; Chlorocyclohexane and chlorobenzene degradation; Benzoate degradation; Phenylalanine, tyrosine and tryptophan biosynthesis; Novobiocin biosynthesis; beta-Alanine metabolism; Taurine and hypotaurine metabolism; Selenocompound metabolism; Cyanoamino acid metabolism; D-Amino acid metabolism; Glutathione metabolism; Starch and sucrose metabolism; Other glycan degradation; Amino sugar and nucleotide sugar metabolism; Streptomycin biosynthesis; Lipopolysaccharide biosynthesis; O-Antigen nucleotide sugar biosynthesis; O-Antigen repeat unit biosynthesis; Exopolysaccharide biosynthesis; Peptidoglycan biosynthesis; Teichoic acid biosynthesis; Glycerolipid metabolism; Glycerophospholipid metabolism; Sphingolipid metabolism; Pyruvate metabolism; Chloroalkane and chloroalkene degradation; Naphthalene degradation; Glyoxylate and dicarboxylate metabolism; Propanoate metabolism; Butanoate metabolism; C5-Branched dibasic acid metabolism; One carbon pool by folate; Methane metabolism; Carbon fixation by Calvin cycle; Other carbon fixation pathways; Thiamine metabolism; Riboflavin metabolism; Vitamin B6 metabolism; Nicotinate and nicotinamide metabolism; Pantothenate and CoA biosynthesis; Biotin metabolism; Lipoic acid metabolism; Folate biosynthesis; Porphyrin metabolism; Terpenoid backbone biosynthesis; Nitrogen metabolism; Sulfur metabolism; Degradation of flavonoids; Biosynthesis of various plant secondary metabolites
